coumarins biosynthesis (engineered) in Phenylobacterium zucineum
Subsystem of Phenylobacterium-zucineum (paromita98/RECONSTRUCTION-OF-GENOME-SCALE-METABOLIC-MODEL), a genome-scale metabolic model of Phenylobacterium zucineum. It holds 8 reactions and 10 genes.

1. L-phenylalanine ammonia-lyase (trans-cinnamate-forming) (rxn00495_c0), EC 4.3.1.23, 4.3.1.25
   L-Phenylalanine => NH3 + (E)-Cinnamate  (cytosol)
   KEGG R00697; MetaNetX MNXR106649

2. trans-Cinnamate:CoA ligase (AMP-forming) (rxn01613_c0), EC 6.2.1.12
   ATP + CoA + (E)-Cinnamate => H+ + AMP + PPi + Cinnamoyl-CoA  (cytosol)
   Genes: NC_011144_1_1290457_1292223 or NC_011144_1_2892896_2891127 or NC_011144_1_2937175_2938998 or NC_011144_1_604156_602423
   KEGG R02255; MetaNetX MNXR107411

3. L-tyrosine ammonia-lyase (trans-p-hydroxycinnamate-forming) (rxn00530_c0), EC 4.3.1.23, 4.3.1.25
   L-Tyrosine => NH3 + 4-Coumarate  (cytosol)
   Genes: NC_011144_1_481992_483491
   KEGG R00737; MetaNetX MNXR106661

4. 4-Coumarate:CoA ligase (AMP-forming) (rxn01182_c0), EC 6.2.1.12
   ATP + CoA + 4-Coumarate => H+ + AMP + PPi + 4-Coumaroyl-CoA  (cytosol)
   Genes: NC_011144_1_1290457_1292223 or NC_011144_1_2892896_2891127 or NC_011144_1_2937175_2938998 or NC_011144_1_604156_602423
   KEGG R01616; MetaNetX MNXR94998

5. Caffeate:CoA ligase (AMP-forming) (rxn01427_c0), EC 6.2.1.12
   ATP + CoA + Caffeate => H+ + AMP + PPi + Caffeoyl-CoA  (cytosol)
   Genes: NC_011144_1_1290457_1292223 or NC_011144_1_2892896_2891127 or NC_011144_1_2937175_2938998 or NC_011144_1_604156_602423
   KEGG R01943; MetaNetX MNXR96446

6. Ferulate:CoA ligase (AMP-forming) (rxn01571_c0), EC 6.2.1.12
   ATP + CoA + Ferulate => H+ + AMP + PPi + Feruloyl-CoA  (cytosol)
   Genes: NC_011144_1_1290457_1292223 or NC_011144_1_1326487_1327887 or NC_011144_1_1526219_1527736 or NC_011144_1_2136872_2138410 or NC_011144_1_2881995_2880433 or NC_011144_1_2892896_2891127 or NC_011144_1_2937175_2938998 or NC_011144_1_3738622_3737087 or NC_011144_1_604156_602423
   KEGG R02194; MetaNetX MNXR99582

7. Sinapate:CoA ligase (AMP-forming) (rxn01590_c0), EC 6.2.1.12
   ATP + CoA + Sinapate => H+ + AMP + PPi + Sinapoyl-CoA  (cytosol)
   Genes: NC_011144_1_1290457_1292223 or NC_011144_1_2892896_2891127 or NC_011144_1_2937175_2938998 or NC_011144_1_604156_602423
   KEGG R02221; MetaNetX MNXR107386

8. 4-coumarate:CoA ligase (AMP-forming) (rxn04437_c0), EC 6.2.1.12
   ATP + CoA + 5-Hydroxyferulate => AMP + PPi + 5-Hydroxyferuloyl-CoA  (cytosol)
   Genes: NC_011144_1_1290457_1292223 or NC_011144_1_2892896_2891127 or NC_011144_1_2937175_2938998 or NC_011144_1_604156_602423
   KEGG R06583; MetaNetX MNXR110369

Genes: NC_011144_1_481992_483491, NC_011144_1_1290457_1292223, NC_011144_1_2892896_2891127, NC_011144_1_2937175_2938998, NC_011144_1_604156_602423, NC_011144_1_1326487_1327887, NC_011144_1_1526219_1527736, NC_011144_1_2136872_2138410, NC_011144_1_2881995_2880433, NC_011144_1_3738622_3737087